Pathway: Ribosome - Thermotoga sp. 2812B
KEGG pathway thq03010
Organism: Thermotoga sp. 2812B (Prokaryotes > Bacteria > Thermotogota > Thermotoga)
Genes are placed on KEGG's reference pathway by orthology. The organism may not use every step.
Class: Genetic Information Processing > Translation

Genes
T2812B_06965: ribosomal protein S1 [K02945]
rpsB (T2812B_00830): 30S ribosomal protein S2 [K02967]
rpsC (T2812B_06710): 30S ribosomal protein S3 [K02982]
rpsD (T2812B_06815): 30S ribosomal protein S4 [K02986]
rpsE (T2812B_06765): 30S ribosomal protein S5 [K02988]
rpsF (T2812B_01655): 30S ribosomal protein S6 [K02990]
T2812B_06660: 30S ribosomal protein S7 [K02992]
rpsH (T2812B_06750): 30S ribosomal protein S8 [K02994]
rpsI (T2812B_06925): 30S ribosomal protein S9 [K02996]
rpsJ (T2812B_06675): 30S ribosomal protein S10 [K02946]
T2812B_06810: 30S ribosomal protein S11 [K02948]
rpsL (T2812B_06655): 30S ribosomal protein S12 [K02950]
rpsM (T2812B_06805): 30S ribosomal protein S13 [K02952]
rpsN (T2812B_06745): 30S ribosomal protein S14 [K02954]
rpsO (T2812B_07420): 30S ribosomal protein S15 [K02956]
rpsP (T2812B_06165): 30S ribosomal protein S16 [K02959]
rpsQ (T2812B_06725): 30S ribosomal protein S17 [K02961]
rpsR (T2812B_01645): 30S ribosomal protein S18 [K02963]
rpsS (T2812B_06700): 30S ribosomal protein S19 [K02965]
rpsT (T2812B_05860): 30S ribosomal protein S20 [K02968]
rplA (T2812B_02410): 50S ribosomal protein L1 [K02863]
rplB (T2812B_06695): 50S ribosomal protein L2 [K02886]
rplC (T2812B_06680): 50S ribosomal protein L3 [K02906]
rplD (T2812B_06685): 50S ribosomal protein L4 [K02926]
rplE (T2812B_06740): 50S ribosomal protein L5 [K02931]
rplF (T2812B_06755): 50S ribosomal protein L6 [K02933]
rplL (T2812B_02400): 50S ribosomal protein L7/L12 [K02935]
rplI (T2812B_00325): 50S ribosomal protein L9 [K02939]
rplJ (T2812B_02405): 50S ribosomal protein L10 [K02864]
rplK (T2812B_02415): 50S ribosomal protein L11 [K02867]
rplM (T2812B_06920): 50S ribosomal protein L13 [K02871]
rplN (T2812B_06730): 50S ribosomal protein L14 [K02874]
rplO (T2812B_06775): 50S ribosomal protein L15 [K02876]
rplP (T2812B_06715): 50S ribosomal protein L16 [K02878]
rplQ (T2812B_06825): 50S ribosomal protein L17 [K02879]
rplR (T2812B_06760): 50S ribosomal protein L18 [K02881]
rplS (T2812B_06190): 50S ribosomal protein L19 [K02884]
rplT (T2812B_06295): 50S ribosomal protein L20 [K02887]
rplU (T2812B_06900): 50S ribosomal protein L21 [K02888]
rplV (T2812B_06705): 50S ribosomal protein L22 [K02890]
rplW (T2812B_06690): 50S ribosomal protein L23 [K02892]
rplX (T2812B_06735): 50S ribosomal protein L24 [K02895]
T2812B_06475: 50S ribosomal protein L25/general stress protein Ctc [K02897]
rpmA (T2812B_06910): 50S ribosomal protein L27 [K02899]
rpmB (T2812B_03525): 50S ribosomal protein L28 [K02902]
T2812B_06720: 50S ribosomal protein L29 [K02904]
rpmD (T2812B_06770): 50S ribosomal protein L30 [K02907]
T2812B_05735: 50S ribosomal protein L31 [K02909]
rpmF (T2812B_04050): 50S ribosomal protein L32 [K02911]
rpmG (T2812B_02430): 50S ribosomal protein L33 [K02913]
rpmH (T2812B_06870): 50S ribosomal protein L34 [K02914]
rpmI (T2812B_06290): 50S ribosomal protein L35 [K02916]
rpmJ (T2812B_06800): 50S ribosomal protein L36 [K02919]
T2812B_r09386: 16S ribosomal RNA [K01977]
T2812B_r09388: 23S ribosomal RNA [K01980]
T2812B_r09384: 5S ribosomal RNA [K01985]
